AGORA 1.03 Burkholderia cepacia GG4: Citric acid cycle
Organism: Burkholderia cepacia GG4
25 reactions and 32 genes.

1. ATP-Citrate Lyase (ACITL), EC 2.3.3.8, 4.1.3.6
   ATP + Citrate + CoA → Acetyl-CoA + ADP + Oxaloacetate + phosphate  (cytosol)
   Genes: g.23290.CDS.4534

2. Oxaloacetate synthase, reversible (OAASr)
   Citrate + CoA + H+ ⇌ Acetyl-CoA + H2O + Oxaloacetate  (cytosol)
   Genes: 1009846.3.peg.5011

3. Malate Dehydrogenase (MDH), EC 1.1.1.299, 1.1.1.37
   (S)-malate(2-) + NAD+ ⇌ H+ + NADH + Oxaloacetate  (cytosol)
   Genes: 1009846.3.peg.3666 or 1009846.3.peg.4908 or 1009846.3.peg.5018

4. ITP oxaloacetate carboxy lyase adding ITP phosphoenolpyruvate forming, irreversible (OAACLi)
   ITP(3-) + Oxaloacetate → CO2 + IDP(3-) + Phosphoenolpyruvate  (cytosol)
   Genes: g.23290.CDS.1583

5. Aconitase (ACONT), EC 4.2.1.3
   Citrate ⇌ Isocitrate  (cytosol)
   Genes: 1009846.3.peg.5022

6. aconitase (half-reaction B, Isocitrate hydro-lyase) (ACONTb), EC 4.2.1.3
   cis-Aconitate + H2O ⇌ Isocitrate  (cytosol)
   Genes: g.23290.CDS.4961 and g.23290.CDS.4961

7. Isocitrate Dehydrogenase (NADP) (ICDHy)
   Isocitrate + NADP+ → 2-Oxoglutarate + CO2 + NADPH  (cytosol)
   Genes: 1009846.3.peg.958 or 1009846.3.peg.959 or 1009846.3.peg.961

8. 2-oxoglutarate dehydrogenase (r0163c)
   2-Oxoglutarate + H+ + Thiamine diphosphate → 3-Carboxy-1-hydroxypropyl-ThPP + CO2  (cytosol)
   Genes: g.23290.CDS.1993

9. 3-Carboxy-1-hydroxypropyl-ThPP:lipoamide (3CARLPDH)
   3-Carboxy-1-hydroxypropyl-ThPP + lipoamide ⇌ S-Succinyldihydrolipoamide + Thiamine diphosphate  (cytosol)
   Genes: g.23290.CDS.1993

10. Isocitrate lyase (ICL), EC 4.1.3.1
   Isocitrate → glyoxylate + Succinate  (cytosol)
   Genes: 1009846.3.peg.1450 or 1009846.3.peg.1454 or 1009846.3.peg.4302

11. succinate dehydrogenase (SUCD1), EC 1.3.5.1
   FAD + Succinate ⇌ FADH2 + Fumarate  (cytosol)
   Genes: g.23290.CDS.5928 or g.23290.CDS.5095 or (g.23290.CDS.5311 and g.23290.CDS.4966 and unknown gene) or g.23290.CDS.4230

12. fumarate reductase (FRD2)
   Fumarate + Menaquinol 8 → Menaquinone 8 + Succinate  (cytosol)
   Genes: 1009846.3.peg.5013 and 1009846.3.peg.5014 and 1009846.3.peg.5015 and 1009846.3.peg.5016

13. Malate dehydrogenase (menaquinone 8 as acceptor) (MDH3)
   (S)-malate(2-) + Menaquinone 8 → Menaquinol 8 + Oxaloacetate  (cytosol)
   Genes: 1009846.3.peg.5626

14. succinate dehydrogenase (irreversible) (menaquinone8) (SUCDimq)
   Menaquinone 8 + Succinate → Fumarate + Menaquinol 8  (cytosol)
   Genes: 1009846.3.peg.5013 and 1009846.3.peg.5014 and 1009846.3.peg.5015 and 1009846.3.peg.5016

15. fumarate reductase (FRD3), EC 1.3.99.1
   2-Demethylmenaquinol 8 + Fumarate → 2-Demethylmenaquinone 8 + Succinate  (cytosol)
   Genes: 1009846.3.peg.5013 and 1009846.3.peg.5014 and 1009846.3.peg.5015 and 1009846.3.peg.5016

16. succinate dehydrogenase (irreversible) (SUCDi)
   Ubiquinone-8 + Succinate → Fumarate + Ubiquinol-8  (cytosol)
   Genes: 1009846.3.peg.5013 and 1009846.3.peg.5014 and 1009846.3.peg.5015 and 1009846.3.peg.5016

17. fumarate reductase (FRD7)
   Fumarate + Ubiquinol-8 → Ubiquinone-8 + Succinate  (cytosol)

18. succinyl-CoA synthetase (ADP-forming) (SUCOAS), EC 6.2.1.5
   ATP + CoA + Succinate ⇌ ADP + phosphate + Succinyl-CoA  (cytosol)
   Genes: 1009846.3.peg.829 or 1009846.3.peg.830

19. succinyl-CoA:enzyme N6-(dihydrolipoyl)lysine S-succinyltransferase, irreversible (r0556ci)
   dihydrolipoamide + Succinyl-CoA → S-Succinyldihydrolipoamide + CoA  (cytosol)
   Genes: g.23290.CDS.2095

20. Fumarase (FUM), EC 4.2.1.2
   Fumarate + H2O ⇌ (S)-malate(2-)  (cytosol)
   Genes: 1009846.3.peg.1281 or 1009846.3.peg.2535

21. (S)-Malate:FAD oxidoreductase, irreversible (MALFADOi)
   FAD + (S)-malate(2-) → FADH2 + Oxaloacetate  (cytosol)
   Genes: g.23290.CDS.5124

22. Malate dehydrogenase (ubiquinone 8 as acceptor) (MDH2)
   (S)-malate(2-) + Ubiquinone-8 → Oxaloacetate + Ubiquinol-8  (cytosol)
   Genes: 1009846.3.peg.5626

23. aconitase (half-reaction A, Citrate hydro-lyase) (ACONTa), EC 4.2.1.3
   Citrate ⇌ cis-Aconitate + H2O  (cytosol)
   Genes: g.23290.CDS.4961 and g.23290.CDS.4961

24. Citrate Lyase (CITL), EC 4.1.3.6
   Citrate → acetate + Oxaloacetate  (cytosol)
   Genes: g.23290.CDS.5310

25. succinate dehyrdogenase (SUCD4)
   FADH2 + Ubiquinone-8 ⇌ FAD + Ubiquinol-8  (cytosol)
   Genes: (g.23290.CDS.5311 and g.23290.CDS.4966) or g.23290.CDS.5928 or g.23290.CDS.5095

Genes: g.23290.CDS.1993, g.23290.CDS.4534, 1009846.3.peg.5022, g.23290.CDS.4961, g.23290.CDS.5310, 1009846.3.peg.5013, 1009846.3.peg.5014, 1009846.3.peg.5015, 1009846.3.peg.5016, 1009846.3.peg.1281, 1009846.3.peg.2535, 1009846.3.peg.958, 1009846.3.peg.959, 1009846.3.peg.961, 1009846.3.peg.1450, 1009846.3.peg.1454, 1009846.3.peg.4302, g.23290.CDS.5124, 1009846.3.peg.3666, 1009846.3.peg.4908, 1009846.3.peg.5018, 1009846.3.peg.5626, g.23290.CDS.1583, 1009846.3.peg.5011, g.23290.CDS.5928, g.23290.CDS.5095, g.23290.CDS.5311, g.23290.CDS.4966, g.23290.CDS.4230, 1009846.3.peg.829, 1009846.3.peg.830, g.23290.CDS.2095